De Novo Triacylglycerol Biosynthesis TG(i-21:0/a-13:0/a-15:0) (SMP0107683, PW108724)

Organism: Rattus norvegicus
Category: Metabolic

Reactions and transport:
1. NADH + Dihydroxyacetone phosphate + Hydrogen Ion => NAD + Glycerol 3-phosphate; catalysed by Glycerol-3-phosphate dehydrogenase [NAD(+)], cytoplasmic (Gpd1l)
2. Isoheneicosanoyl-CoA + Glycerol 3-phosphate => Coenzyme A + LPA(i-21:0/0:0); catalysed by Glycerol-3-phosphate acyltransferase 2, mitochondrial (Gpat2)
3. Transport: LPA(i-21:0/0:0) [Mitochondrial Outer Membrane] => LPA(i-21:0/0:0) [Endoplasmic Reticulum Membrane]
4. Anteisotridecanoyl-CoA + LPA(i-21:0/0:0) => Coenzyme A + PA(i-21:0/a-13:0); catalysed by 1-acylglycerol-3-phosphate O-acyltransferase 1
5. Water + PA(i-21:0/a-13:0) => DG(i-21:0/a-13:0/0:0) + Phosphate; catalysed by Lipin 2
6. DG(i-21:0/a-13:0/0:0) + Anteisopentadecanoyl-CoA => Coenzyme A + TG(i-21:0/a-13:0/a-15:0); catalysed by Diacylglycerol O-acyltransferase (Dgat1)

Linked pathways:
Glycolysis via Dihydroxyacetone phosphate

Proteins:
Glycerol-3-phosphate dehydrogenase [NAD(+)] (Gpd1l, D3ZAP9); Glycerol-3-phosphate acyltransferase 2, mitochondrial (Gpat2, D3ZI76); 1-acylglycerol-3-phosphate O-acyltransferase 1; Lipin 2; Diacylglycerol O-acyltransferase 1 (Dgat1, Q9ERM3)

Metabolites:
Anteisopentadecanoyl-CoA; Anteisotridecanoyl-CoA; Coenzyme A; DG(i-21:0/a-13:0/0:0); Dihydroxyacetone phosphate; Glycerol 3-phosphate; Hydrogen Ion; Isoheneicosanoyl-CoA; LPA(i-21:0/0:0); NAD; NADH; PA(i-21:0/a-13:0); Phosphate; TG(i-21:0/a-13:0/a-15:0); Water

Description:
A triglyceride (TG, triacylglycerol, TAG, or triacylglyceride) is an ester derived from glycerol and three fatty acids. Triglycerides are the main constituents of body fat in humans and other animals, as well as vegetable fat. They are also present in the blood to enable the bidirectional transference of adipose fat and blood glucose from the liver, and are a major component of human skin oils (Wikipedia). De novo biosynthesis of triglycerides is also known as the phosphatidic acid pathway, and it is mainly associated with the liver and adipose tissue. All membrane-localized enzymes are coloured dark green in the image. First, dihydroxyacetone phosphate (or glycerone phosphate) from glycolysis is used by the cytosolic enzyme glycerol-3-phosphate dehydrogenase [NAD(+)] to synthesize sn-glycerol 3-phosphate. Second, the mitochondrial outer membrane enzyme glycerol-3-phosphate acyltransferase esterifies an acyl-group to the sn-1 position of sn-glycerol 3-phosphate to form 1-acyl-sn-glycerol 3-phosphate (lysophosphatidic acid or LPA). The next three steps are localized to the endoplasmic reticulum membrane. The enzyme 1-acyl-sn-glycerol-3-phosphate acyltransferase converts LPA into phosphatidic acid (1,2-diacyl-sn-glycerol 3-phosphate) by esterifying an acyl-group to the sn-2 position of the glycerol backbone. Next, magnesium-dependent phosphatidate phosphatase catalyzes the conversion of phosphatidic acid into diacylglycerol. Last, the enzyme diacylglycerol O-acyltransferase synthesizes triacylglycerol from diacylglycerol and a fatty acyl-CoA.